AGORA 1.03 Clostridium indolis DSM 755: Arginine and proline metabolism
Organism: Clostridium indolis DSM 755
28 reactions and 34 genes.

1. 1-Pyrroline-4-hydroxy-2-carboxylate aminohydrolase (decyclizing)
   1-Pyrroline-4-hydroxy-2-carboxylate + H2O + H+ <=> 2,5-Dioxopentanoate + Ammonium  (cytosol)
   Genes: g.209340.CDS.3768

2. acetylornithine transaminase, EC 2.6.1.11
   N(2)-acetyl-L-ornithine + 2-Oxoglutarate <=> 2-acetamido-5-oxopentanoate + L-glutamate(1-)  (cytosol)
   Genes: g.209340.CDS.3550

3. glutamate 5-kinase, EC 2.7.2.11
   ATP + L-glutamate(1-) => ADP + L-Glutamate 5-phosphate  (cytosol)
   Genes: g.209340.CDS.4833

4. Glutamate-5-semialdehyde dehydrogenase, reversible
   L-Glutamate 5-phosphate + H+ + NADPH <=> L-Glutamate 5-semialdehyde + NADP+ + phosphate  (cytosol)
   Genes: g.209340.CDS.4025

5. ornithine transacetylase, EC 2.3.1.35
   N(2)-acetyl-L-ornithine + L-glutamate(1-) <=> N-acetyl-L-glutamate(2-) + Ornithine  (cytosol)
   Genes: g.209340.CDS.2978

6. acetylglutamate kinase, EC 2.7.2.8
   N-acetyl-L-glutamate(2-) + ATP => N-acetyl-L-gamma-glutamyl phosphate(3-) + ADP  (cytosol)
   Genes: g.209340.CDS.3859 or g.209340.CDS.3859

7. putative succinylornthine synthesis (hypothetical reaction)
   Ornithine + Succinate => H2O + N2-Succinyl-L-ornithine  (cytosol)

8. N-succinyl-L-ornithine transcarbamylase
   Carbamoyl phosphate + N2-Succinyl-L-ornithine => phosphate + N-succinyl-L-citrulline  (cytosol)

9. N-succinyl-L-citrulline desuccinylase (spontaneous)
   H2O + N-succinyl-L-citrulline => L-citrulline + H+ + Succinate  (cytosol)

10. allophanate hydrolase, EC 3.5.1.54
   Allophanate + H2O + 3 H+ => 2 CO2 + 2 Ammonium  (cytosol)
   Genes: g.209340.CDS.843 and g.209340.CDS.713

11. amidase, EC 3.5.1.4
   4-Guanidinobutanamide + H2O => 4-Guanidinobutanoate + Ammonium  (cytosol)
   Genes: g.209340.CDS.5416

12. amidase, EC 3.5.1.11, 3.5.1.4
   H2O + 2-Phenylacetamide => Ammonium + phenylacetate  (cytosol)
   Genes: g.209340.CDS.5416

13. amidase, EC 3.5.1.4
   Acetamide + H2O => acetate + Ammonium  (cytosol)
   Genes: g.209340.CDS.5416

14. amidase, EC 3.5.1.4
   Acrylamide + H2O => acrylate + Ammonium  (cytosol)
   Genes: g.209340.CDS.5416

15. arginine decarboxylase, EC 4.1.1.19
   L-argininium(1+) + H+ => agmatinium(2+) + CO2  (cytosol)
   Genes: g.209340.CDS.968 or g.209340.CDS.989

16. Agmantine deiminase
   agmatinium(2+) + H2O => N-Carbamoylputrescine + Ammonium  (cytosol)
   Genes: g.209340.CDS.249 or g.209340.CDS.1330

17. N-Carbamoylputrescine amidase
   H2O + 2 H+ + N-Carbamoylputrescine => CO2 + Ammonium + Putrescine  (cytosol)
   Genes: g.209340.CDS.955

18. Carbamate kinase
   ATP + CO2 + Ammonium => ADP + Carbamoyl phosphate + 2 H+  (cytosol)
   Genes: g.209340.CDS.93 or g.209340.CDS.903 or g.209340.CDS.4005

19. N-acetylornithine carbamoyltransferase
   N(2)-acetyl-L-ornithine + Carbamoyl phosphate => N-Acetyl-L-citrulline + phosphate  (cytosol)
   Genes: g.209340.CDS.1487

20. L-Erythro-4-Hydroxyglutamate:2-Oxoglutarate Aminotransferase, EC 2.6.1.23
   2-Oxoglutarate + erythro-4-hydroxy-L-glutamate(1-) => 4-hydroxy-2-oxoglutarate(2-) + L-glutamate(1-)  (cytosol)
   Genes: g.209340.CDS.5960 or g.209340.CDS.2984 or g.209340.CDS.2420 or g.209340.CDS.777 or g.209340.CDS.3310 or g.209340.CDS.1866 or g.209340.CDS.3696

21. 2-dehydro-3-deoxy-phosphogluconate aldolase, EC 4.1.3.16, 4.1.3.42
   4-hydroxy-2-oxoglutarate(2-) <=> glyoxylate + pyruvate  (cytosol)
   Genes: ((g.209340.CDS.5803 or g.209340.CDS.1534 or g.209340.CDS.5619 or g.209340.CDS.5299) and (g.209340.CDS.1534 or g.209340.CDS.5619 or g.209340.CDS.5299 or g.209340.CDS.5803)) or (g.209340.CDS.1534 or g.209340.CDS.5619 or g.209340.CDS.5299 or g.209340.CDS.5803)

22. gamma-glutamyl-gamma aminobutyric acid dehydrogenase, EC 1.2.1.-
   gamma-glutamyl-gamma-butyraldehyde + H2O + NADP+ <=> gamma-glutamyl-gamma aminobutyric acid + 2 H+ + NADPH  (cytosol)
   Genes: g.209340.CDS.5757

23. Gamma-glutamyl-gamma aminobutyric acid dehydrogenase, NAD
   gamma-glutamyl-gamma-butyraldehyde + H2O + NAD+ <=> gamma-glutamyl-gamma aminobutyric acid + 2 H+ + NADH  (cytosol)
   Genes: g.209340.CDS.5757

24. methylthioadenosine nucleosidase, EC 3.2.2.16, 3.2.2.9
   5-Methylthioadenosine + H2O => 5-Methylthio-D-ribose + Adenine  (cytosol)
   Genes: g.209340.CDS.1033 and g.209340.CDS.1033

25. 5-methylthioribose kinase, EC 2.7.1.100
   5-Methylthio-D-ribose + ATP => 5-Methylthio-5-deoxy-D-ribose 1-phosphate + ADP + H+  (cytosol)
   Genes: g.209340.CDS.5050

26. 5-Methylthioribose-1-Phosphate Isomerase, EC 5.3.1.23
   5-Methylthio-5-deoxy-D-ribose 1-phosphate <=> 5-Methylthio-5-deoxy-D-ribulose 1-phosphate  (cytosol)
   Genes: g.209340.CDS.4938

27. L-ProlineNADP+ 5-oxidoreductase
   NADP+ + L-proline <=> 1-Pyrroline-5-carboxylate + 2 H+ + NADPH  (cytosol)
   Genes: g.209340.CDS.2882

28. L-ProlineNAD+ 5-Oxidoreductase, EC 1.5.1.2, 1.5.99.8
   NAD+ + L-proline => 1-Pyrroline-5-carboxylate + 2 H+ + NADH  (cytosol)
   Genes: g.209340.CDS.2882

Genes: g.209340.CDS.3768, g.209340.CDS.3859, g.209340.CDS.1487, g.209340.CDS.3550, g.209340.CDS.249, g.209340.CDS.1330, g.209340.CDS.843, g.209340.CDS.713, g.209340.CDS.5416, g.209340.CDS.968, g.209340.CDS.989, g.209340.CDS.93, g.209340.CDS.903, g.209340.CDS.4005, g.209340.CDS.5803, g.209340.CDS.1534, g.209340.CDS.5619, g.209340.CDS.5299, g.209340.CDS.5960, g.209340.CDS.2984, g.209340.CDS.2420, g.209340.CDS.777, g.209340.CDS.3310, g.209340.CDS.1866, g.209340.CDS.3696, g.209340.CDS.4025, g.209340.CDS.5757, g.209340.CDS.4833, g.209340.CDS.1033, g.209340.CDS.4938, g.209340.CDS.5050, g.209340.CDS.955, g.209340.CDS.2978, g.209340.CDS.2882